# Cardiolipin Biosynthesis CL(22:6(4Z,7Z,10Z,13Z,16Z,19Z)/14:0/18:1(9Z)/22:6(4Z,7Z,10Z,13Z,16Z,19Z)) (SMP0230006)

Organism: Homo sapiens
Category: Metabolite Pathway / Metabolic

## Summary
Cardiolipin (CL) is an important component of the inner mitochondrial membrane where it constitutes about 20% of the total lipid composition. It is essential for the optimal function of numerous enzymes that are involved in mitochondrial energy metabolism (Wikipedia). Cardiolipin biosynthesis occurs mainly in the mitochondria, but there also exists an alternative synthesis route for CDP-diacylglycerol that takes place in the endoplasmic reticulum. This second route may supplement this pathway. All membrane-localized enzymes are coloured dark green in the image. First, dihydroxyacetone phosphate (or glycerone phosphate) from glycolysis is used by the cytosolic enzyme glycerol-3-phosphate dehydrogenase [NAD(+)] to synthesize sn-glycerol 3-phosphate. Second, the mitochondrial outer membrane enzyme glycerol-3-phosphate acyltransferase esterifies an acyl-group to the sn-1 position of sn-glycerol 3-phosphate to form 1-acyl-sn-glycerol 3-phosphate (lysophosphatidic acid or LPA). Third, the enzyme 1-acyl-sn-glycerol-3-phosphate acyltransferase converts LPA into phosphatidic acid (PA or 1,2-diacyl-sn-glycerol 3-phosphate) by esterifying an acyl-group to the sn-2 position of the glycerol backbone. PA is then transferred to the inner mitochondrial membrane to continue cardiolipin synthesis. Fourth, magnesium-dependent phosphatidate cytidylyltransferase catalyzes the conversion of PA into CDP-diacylglycerol. Fifth, CDP-diacylglycerol--glycerol-3-phosphate 3-phosphatidyltransferase synthesizes phosphatidylglycerophosphate (PGP). Sixth, phosphatidylglycerophosphatase and protein-tyrosine phosphatase dephosphorylates PGP to form phosphatidylglycerol (PG). Last, cardiolipin synthase catalyzes the synthesis of cardiolipin by transferring a phosphatidyl group from a second CDP-diacylglycerol to PG. It requires a divalent metal cation cofactor.

## Reactions among these elements
1. Dihydroxyacetone phosphate + NADH => Glycerol 3-phosphate + NAD; catalysed by Glycerol-3-phosphate dehydrogenase [NAD(+)], cytoplasmic (GPD1)
2. Docosahexaenoyl-CoA + Glycerol 3-phosphate => Coenzyme A + LysoPA(22:6(4Z,7Z,10Z,13Z,16Z,19Z)/0:0); catalysed by Glycerol-3-phosphate acyltransferase (GPAM)

## Proteins
Glycerol-3-phosphate dehydrogenase [NAD(+)], cytoplasmic (GPD1, P21695); 1-Acyl-sn-glycerol-3-phosphate acyltransferase epsilon (AGPAT5, Q9NUQ2); Phosphatidate cytidylyltransferase 2 (CDS2, O95674); CDP-diacylglycerol--glycerol-3-phosphate 3-phosphatidyltransferase, mitochondrial (PGS1, Q32NB8); Phosphatidylglycerophosphatase and protein-tyrosine phosphatase 1 (PTPMT1, Q8WUK0); Cardiolipin synthase (CRLS1, Q9UJA2); Glycerol-3-phosphate acyltransferase

## Genes in the diagram
GPAM

## Metabolites
CDP-DG(18:1(9Z)/22:6(4Z,7Z,10Z,13Z,16Z,19Z)); Coenzyme A; Cytidine monophosphate; Cytidine triphosphate; Dihydroxyacetone phosphate; Docosahexaenoyl-CoA; Glycerol 3-phosphate; Hydrogen Ion; LysoPA(22:6(4Z,7Z,10Z,13Z,16Z,19Z)/0:0); NAD; NADH; PA(22:6(4Z,7Z,10Z,13Z,16Z,19Z)/14:0); PG(16:0/16:0); Phosphate; Pyrophosphate; Tetradecanoyl-CoA ; Water

## References
PMID 16678169, PMID 21173190, PMID 22409430, PMID 18238778, PMID 16460752, PMID 24549054, PMID 7772607, PMID 14702039, PMID 17974005